Lactobacillus salivarius strain NCIMB8816 (Tjmoutinho/Lactobacillus): Glycine, serine and threonine metabolism
Organism: Ligilactobacillus salivarius
18 reactions and 19 genes.
The model file names no subsystems; reactions are grouped by the subsystem or pathway that their identifiers have in BiGG, VMH, KEGG or MetaCyc, so a group may be only a fragment of its pathway.

1. ATP:L-aspartate 4-phosphotransferase (rxn00337_c), EC 2.7.2.4
   ATP + L-Aspartate <=> ADP + 4-Phospho-L-aspartate  (cytosol)
   Genes: 1624__SBML_DOT/SBML_DOT__peg_._1742

2. L-Aspartate-4-semialdehyde:NADP+ oxidoreductase (phosphorylating) (rxn01643_c), EC 1.2.1.11
   NADPH + H+ + 4-Phospho-L-aspartate => NADP + Phosphate + L-Aspartate4-semialdehyde  (cytosol)
   Genes: 1624__SBML_DOT/SBML_DOT__peg_._1107 or 1624__SBML_DOT/SBML_DOT__peg_._1107

3. L-Homoserine:NAD+ oxidoreductase (rxn01301_c), EC 1.1.1.3
   NAD + L-Homoserine <=> NADH + H+ + L-Aspartate4-semialdehyde  (cytosol)
   Genes: 1624__SBML_DOT/SBML_DOT__peg_._424 or 1624__SBML_DOT/SBML_DOT__peg_._424

4. L-Homoserine:NADP+ oxidoreductase (rxn01302_c), EC 1.1.1.3
   NADP + L-Homoserine <=> NADPH + H+ + L-Aspartate4-semialdehyde  (cytosol)
   Genes: 1624__SBML_DOT/SBML_DOT__peg_._424 or 1624__SBML_DOT/SBML_DOT__peg_._424

5. ATP:(R)-glycerate 3-phosphotransferase (rxn01102_c), EC 2.7.1.31
   ATP + Glycerate <=> ADP + H+ + 3-Phosphoglycerate  (cytosol)
   Genes: 1624__SBML_DOT/SBML_DOT__peg_._615 or 1624__SBML_DOT/SBML_DOT__peg_._583

6. 3-Phospho-D-glycerate:NAD+ 2-oxidoreductase (rxn01101_c), EC 1.1.1.95
   NAD + 3-Phosphoglycerate <=> NADH + H+ + 3-Phosphonooxypyruvate  (cytosol)
   Genes: 1624__SBML_DOT/SBML_DOT__peg_._1783 or 1624__SBML_DOT/SBML_DOT__peg_._739

7. 3-Phosphoserine:2-oxoglutarate aminotransferase (rxn02914_c), EC 2.6.1.52
   2-Oxoglutarate + phosphoserine <=> L-Glutamate + 3-Phosphonooxypyruvate  (cytosol)
   Genes: 1624__SBML_DOT/SBML_DOT__peg_._738

8. ATP:L-homoserine O-phosphotransferase (rxn01300_c), EC 2.7.1.39
   ATP + L-Homoserine <=> ADP + H+ + O-Phospho-L-homoserine  (cytosol)
   Genes: 1624__SBML_DOT/SBML_DOT__peg_._423

9. O-phospho-L-homoserine phosphate-lyase (adding water;L-threonine-forming) (rxn01069_c), EC 4.2.3.1, 4.2.99.2
   H2O + O-Phospho-L-homoserine => Phosphate + L-Threonine  (cytosol)
   Genes: 1624__SBML_DOT/SBML_DOT__peg_._426

10. rxn12191 (rxn12191_c), EC 1.1.1.-, 1.1.1.1
   NADP + Choline <=> NADPH + H+ + Betaine aldehyde  (cytosol)
   Genes: 1624__SBML_DOT/SBML_DOT__peg_._624 or 1624__SBML_DOT/SBML_DOT__peg_._899

11. choline dehydrogenase (rxn10770_c), EC 1.1.1.1
   NAD + Choline <=> NADH + H+ + Betaine aldehyde  (cytosol)
   Genes: 1624__SBML_DOT/SBML_DOT__peg_._624 or 1624__SBML_DOT/SBML_DOT__peg_._899

12. L-cystathionine cysteine-lyase (deaminating; 2-oxobutanoate-forming) (rxn00742_c), EC 4.4.1.1
   H2O + Cystathionine => NH3 + L-Cysteine + 2-Oxobutyrate  (cytosol)
   Genes: 1624__SBML_DOT/SBML_DOT__peg_._41

13. L-serine hydro-lyase (adding hydrogen sulfide, L-cysteine-forming) (rxn05909_c), EC 4.2.1.22
   L-Serine + H+ + H2S <=> H2O + L-Cysteine  (cytosol)
   Genes: 1624__SBML_DOT/SBML_DOT__peg_._40

14. S-Adenosyl-L-methionine:glycine N-methyltransferase (rxn00270_c), EC 2.1.1.156, 2.1.1.162, 2.1.1.20
   S-Adenosyl-homocysteine + H+ + Sarcosine => S-Adenosyl-L-methionine + Glycine  (cytosol)

15. 5,10-Methylenetetrahydrofolate:glycine hydroxymethyltransferase (rxn00692_c), EC 2.1.2.1
   H2O + Glycine + 5-10-Methylenetetrahydrofolate <=> L-Serine + Tetrahydrofolate  (cytosol)
   Genes: 1624__SBML_DOT/SBML_DOT__peg_._1569

16. L-serine ammonia-lyase (rxn00165_c), EC 4.2.1.13, 4.3.1.17, 4.3.1.19
   L-Serine => NH3 + Pyruvate  (cytosol)
   Genes: 1624__SBML_DOT/SBML_DOT__peg_._935 and 1624__SBML_DOT/SBML_DOT__peg_._936

17. S-aminomethyldihydrolipoylprotein:(6S)-tetrahydrofolate aminomethyltransferase (ammonia-forming) (rxn06600_c), EC 2.1.2.10
   Tetrahydrofolate + S-Aminomethyldihydrolipoylprotein => NH3 + 5-10-Methylenetetrahydrofolate + Dihydrolipolprotein  (cytosol)
   Genes: 1624__SBML_DOT/SBML_DOT__peg_._1420

18. L-Arginine:glycine amidinotransferase (rxn00404_c), EC 2.1.4.1
   Glycine + L-Arginine <=> Ornithine + Glycocyamine  (cytosol)
   Genes: 1624__SBML_DOT/SBML_DOT__peg_._890